Streptomycin biosynthesis in Rickettsia prowazekii str. NMRC Madrid E
Subsystem of Path2Models BMID000000142757, a genome-scale metabolic model of Rickettsia prowazekii str. NMRC Madrid E. It holds 2 reactions and 2 genes.
The model assigns no subsystems; reactions are grouped by the KEGG pathway of their KEGG reaction, so a group may be only a fragment of its pathway. Arrows are two-way because the pipeline did not curate directions.

reaction | equation | compartment | EC | gene rule | PMID
MNXR3546_i: 1D-myo-Inositol 3-phosphate phosphohydrolase | H2O + 1D-myo-inositol 3-phosphate(2-) <=> myo-inositol + phosphate | intracellular | 3.1.3.25 | H374_8520 | -
MNXR19172_i: dTDP-6-deoxy-L-talose:NADP+ 4-oxidoreductase | H(+) + dTDP-4-dehydro-6-deoxy-L-mannose(2-) + NADPH <=> NADP(+) + dTDP-6-deoxy-beta-L-mannose | intracellular | 1.1.1.133, 1.1.1.134 | H374_7430 | -

Genes: H374_8520, H374_7430